AGORA2 Staphylococcus aureus M0692: Pentose phosphate pathway
Organism: Staphylococcus aureus M0692
20 reactions and 19 genes.

1. Deoxyribokinase (DRBK), EC 2.7.1.15
   ATP + 2-deoxy-D-ribose → 2-deoxy-D-ribose 5-phosphate(2-) + ADP + proton  (cytosol)
   Genes: U39_RS08135
   Rhea 30874; KEGG R02750; MetaNetX MNXR97781

2. 2-Deoxy-D-ribose-5-phosphate acetaldehyde-lyase (DRPAr), EC 4.1.2.4
   2-deoxy-D-ribose 5-phosphate(2-) ⇌ Acetaldehyde + Glyceraldehyde 3-phosphate  (cytosol)
   Genes: U39_RS17880 or U39_RS07420
   MetaNetX MNXR50871

3. Transaldolase (TALA), EC 2.2.1.2
   Glyceraldehyde 3-phosphate + Sedoheptulose 7-phosphate ⇌ D-Erythrose 4-phosphate + D-Fructose 6-phosphate  (cytosol)
   Genes: 1158693.3.2390_41.peg
   KEGG R01827; MetaNetX MNXR104715

4. Sedoheptulose 1,7-bisphosphate D-glyceraldehyde-3-phosphate-lyase (FBA3), EC 4.1.2.13
   Sedoheptulose 1,7-bisphosphate ⇌ Dihydroxyacetone phosphate + D-Erythrose 4-phosphate  (cytosol)
   Genes: U39_RS17820 or U39_RS06285
   MetaNetX MNXR2186

5. Transketolase (TKT2), EC 2.2.1.1
   D-Erythrose 4-phosphate + D-xylulose 5-phosphate(2-) ⇌ D-Fructose 6-phosphate + Glyceraldehyde 3-phosphate  (cytosol)
   Genes: 1158693.3.1915_42.peg
   KEGG R01830; MetaNetX MNXR104869

6. Transketolase (TKT1), EC 2.2.1.1
   alpha-D-Ribose 5-phosphate + D-xylulose 5-phosphate(2-) ⇌ Glyceraldehyde 3-phosphate + Sedoheptulose 7-phosphate  (cytosol)
   Genes: 1158693.3.1915_42.peg
   MetaNetX MNXR104868

7. ATPSedoheptulose 7-phosphate 1-phosphotransferase (PFK_3), EC 2.7.1.11
   ATP + Sedoheptulose 7-phosphate → ADP + proton + Sedoheptulose 1,7-bisphosphate  (cytosol)
   Genes: U39_RS15620
   MetaNetX MNXR4174

8. 2-Deoxy-D-Ribose 1-Phosphate 1, 5-Phosphomutase Ec:5.4.2.7 (r0570)
   2-Deoxy-D-ribose 1-phosphate ⇌ 2-deoxy-D-ribose 5-phosphate(2-)  (cytosol)
   Genes: U39_RS07425
   MetaNetX MNXR4396

9. glucose 6-phosphate dehydrogenase (G6PDH2)
   D-Glucose 6-phosphate + Nicotinamide adenine dinucleotide phosphate → 6-phospho-D-glucono-1,5-lactone + proton + Nicotinamide adenine dinucleotide phosphate - reduced  (cytosol)
   Genes: U39_RS14720

10. 6-Phosphogluconolactonase (PGL), EC 3.1.1.31
   6-phospho-D-glucono-1,5-lactone + Water → 6-Phospho-D-gluconate + proton  (cytosol)
   Genes: 1158693.3.2533_32.peg
   Rhea 12559; KEGG R02035; MetaNetX MNXR102539

11. Phosphogluconate Dehydrogenase (GND), EC 1.1.1.351, 1.1.1.44
   6-Phospho-D-gluconate + Nicotinamide adenine dinucleotide phosphate → Carbon dioxide + Nicotinamide adenine dinucleotide phosphate - reduced + D-ribulose 5-phosphate(2-)  (cytosol)
   Genes: 1158693.3.2134_18.peg
   Rhea 10119; KEGG R01528; MetaNetX MNXR100389

12. Ribulose 5-Phosphate 3-Epimerase (RPE), EC 5.1.3.1
   D-ribulose 5-phosphate(2-) ⇌ D-xylulose 5-phosphate(2-)  (cytosol)
   Genes: U39_RS12785
   KEGG R01529; MetaNetX MNXR104083

13. Ribose-5-Phosphate Isomerase (RPI), EC 5.3.1.6
   alpha-D-Ribose 5-phosphate ⇌ D-ribulose 5-phosphate(2-)  (cytosol)
   Genes: U39_RS04965
   MetaNetX MNXR104084

14. gluconokinase (GNK), EC 2.7.1.12
   ATP + D-gluconate → 6-Phospho-D-gluconate + ADP + proton  (cytosol)
   Genes: U39_RS05785
   Rhea 19436; KEGG R01737; MetaNetX MNXR100390

15. Phosphopentomutase (PPM), EC 5.4.2.-, 5.4.2.2, 5.4.2.7
   alpha-D-Ribose 1-phosphate ⇌ alpha-D-Ribose 5-phosphate  (cytosol)
   Genes: U39_RS07425
   MetaNetX MNXR103115

16. Phosphoribosylpyrophosphate Synthetase (PRPPS), EC 2.7.6.1
   ATP + alpha-D-Ribose 5-phosphate ⇌ AMP + proton + 5-Phospho-alpha-D-ribose 1-diphosphate  (cytosol)
   Genes: U39_RS09150
   MetaNetX MNXR103215

17. Ribokinase (RBK), EC 2.7.1.15
   ATP + D-ribose → ADP + proton + alpha-D-Ribose 5-phosphate  (cytosol)
   Genes: U39_RS08135
   MetaNetX MNXR103431

18. D-Ribulokinase (RBK_D), EC 2.7.1.47
   ATP + D-ribulose → ADP + proton + D-ribulose 5-phosphate(2-)  (cytosol)
   Genes: U39_RS09480

19. L-ribulokinase (L-ribulose) (RBK_L1), EC 2.7.1.16
   ATP + L-Ribulose → ADP + proton + L-Ribulose 5-phosphate  (cytosol)
   Genes: U39_RS09480
   MetaNetX MNXR5448

20. Xylitol Dehydrogenase (D-Xyulose-Forming) (XYLTD_Dr), EC 1.1.1.9
   Nicotinamide adenine dinucleotide + xylitol ⇌ proton + Nicotinamide adenine dinucleotide - reduced + D-xylulose  (cytosol)
   Genes: U39_RS08055 or U39_RS08075
   MetaNetX MNXR84426